Drug metabolism - cytochrome P450 in Francisella tularensis subsp. novicida
Subsystem of 264.27 (emmamglass/Bacterial_Pathogens_GENRE_Database), a genome-scale metabolic model of Francisella tularensis subsp. novicida. It holds 4 reactions and 5 genes.
The model file names no subsystems; reactions are grouped by the subsystem or pathway that their identifiers have in BiGG, VMH, KEGG or MetaCyc, so a group may be only a fragment of its pathway.
The model names genes by KEGG entries, such as cep:Cri9333_1664. These are probably homologs, not this organism's own genes.

- Aldophosphamide + GSH <=> 4-Glutathionyl cyclophosphamide + H2O in the cytosol. 4-Glutathionyl Cyclophosphamide Hydrolase (EC 2.5.1.18), encoded by cep:Cri9333_1664 or calo:Cal7507_4477 or osg:BST96_11080.
- 2-Phenyl-1,3-propanediol monocarbamate + NAD <=> 3-Carbamoyl-2-phenylpropionaldehyde + NADH + H+ in the cytosol. 2-phenyl-1,3-propanediol monocarbamate:NAD+ oxidoreductase (EC 1.1.1.1), encoded by efa:EF0111 or ftn:FTN_0409.
- 4-Hydroxy-5-phenyltetrahydro-1,3-oxazin-2-one + NAD => 5-Phenyl-1,3-oxazinane-2,4-dione + NADH + H+ in the cytosol. 4-hydroxy-5-phenyltetrahydro-1,3-oxazin-2-one:NAD+ oxidoreductase (EC 1.1.1.1), encoded by efa:EF0111 or ftn:FTN_0409.
- NADH + H+ + Aldophosphamide <=> Alcophosphamide + NAD in the cytosol. alcophosphamide:NAD+ oxidoreductase (EC 1.1.1.1), encoded by efa:EF0111 or ftn:FTN_0409.